Lactobacillus parabuchneri strain FAM23282 (Tjmoutinho/Lactobacillus): Histidine metabolism
Organism: Lentilactobacillus parabuchneri
13 reactions and 11 genes.
The model file names no subsystems; reactions are grouped by the subsystem or pathway that their identifiers have in BiGG, VMH, KEGG or MetaCyc, so a group may be only a fragment of its pathway.

- 2-Oxoglutarate + L-histidinol-phosphate <=> L-Glutamate + imidazole acetol-phosphate in the cytosol. 5-Amino-2-oxopentanoate:2-oxoglutarate aminotransferase (EC 2.6.1.9), encoded by 152331_._25_._peg_._61.
- L-Glutamate + Formamide => H2O + N-Formimino-L-glutamate in the cytosol. N-Formimino-L-glutamate formiminohydrolase (EC 3.5.3.8), encoded by 152331_._25_._peg_._391.
- L-Glutamate + 5-Formiminotetrahydrofolate <=> Tetrahydrofolate + N-Formimino-L-glutamate in the cytosol. 5-Formiminotetrahydrofolate:L-glutamate N-formiminotransferase (EC 2.1.2.5), encoded by 152331_._25_._peg_._2030.
- H2O + L-histidinol-phosphate => Phosphate + L-Histidinol in the cytosol. L-Histidinol-phosphate phosphohydrolase (EC 3.1.3.15), encoded by 152331_._25_._peg_._70.
- NAD + L-Histidinol <=> NADH + H+ + L-Histidinal in the cytosol. L-Histidinol:NAD+ oxidoreductase (EC 1.1.1.23), encoded by 152331_._25_._peg_._135 or 152331_._25_._peg_._135.
- H2O + NAD + L-Histidinal => NADH + 2 H+ + L-Histidine in the cytosol. L-Histidinal:NAD+ oxidoreductase (EC 1.1.1.23), encoded by 152331_._25_._peg_._135 or 152331_._25_._peg_._135.
- H2O + Anserine <=> beta-Alanine + 1-Methylhistidine in the cytosol. beta-Alanyl-N(pai)-methyl-L-histidine hydrolase (EC 3.4.13.20, 3.4.13.5), encoded by 152331_._25_._peg_._2224.
- H2O + N-Formyl-L-aspartate <=> L-Aspartate + Formate in the cytosol. N-Formyl-L-aspartate amidohydrolase (EC 3.5.1.15, 3.5.1.8), encoded by 152331_._25_._peg_._1890.
- H2O + Phosphoribosyl-ATP => PPi + 2 H+ + Phosphoribosyl-AMP in the cytosol. Phosphoribosyl-ATP pyrophosphohydrolase (EC 3.6.1.31), encoded by 152331_._25_._peg_._62.
- H2O + Phosphoribosyl-AMP <=> phosphoribosylformiminoaicar-phosphate in the cytosol. 1-(5-phospho-D-ribosyl)-AMP 1,6-hydrolase (EC 3.5.4.19), encoded by 152331_._25_._peg_._62.
- H+ + phosphoribosylformiminoaicar-phosphate <=> phosphoribulosylformimino-AICAR-phosphate in the cytosol. N-(5'-Phospho-D-ribosylformimino)-5-amino-1- (5''-phospho-D-ribosyl)-4-imidazolecarboxamide ketol-isomerase (EC 5.3.1.16), encoded by 152331_._25_._peg_._65.
- L-Glutamine + phosphoribulosylformimino-AICAR-phosphate => L-Glutamate + 2 H+ + D-erythro-imidazol-glycerol-phosphate + AICAR in the cytosol. Imidazole-glycerol-3-phosphate synthase (EC 2.4.2.-, 4.1.3.-, 4.3.2.10), encoded by 152331_._25_._peg_._64.
- D-erythro-imidazol-glycerol-phosphate => H2O + imidazole acetol-phosphate in the cytosol. D-erythro-1-(Imidazol-4-yl)glycerol 3-phosphate hydro-lyase (EC 4.2.1.19), encoded by 152331_._25_._peg_._67.

Genes: 152331_._25_._peg_._61, 152331_._25_._peg_._70, 152331_._25_._peg_._135, 152331_._25_._peg_._62, 152331_._25_._peg_._2224, 152331_._25_._peg_._65, 152331_._25_._peg_._1890, 152331_._25_._peg_._64, 152331_._25_._peg_._391, 152331_._25_._peg_._67, 152331_._25_._peg_._2030